# De Novo Triacylglycerol Biosynthesis TG(18:1(11Z)/20:5(5Z,8Z,11Z,14Z,17Z)/22:4(7Z,10Z,13Z,16Z)) (SMP0066322, PW067332)

Organism: Mus musculus
Category: Metabolic

## Description
A triglyceride (TG, triacylglycerol, TAG, or triacylglyceride) is an ester derived from glycerol and three fatty acids. Triglycerides are the main constituents of body fat in humans and other animals, as well as vegetable fat. They are also present in the blood to enable the bidirectional transference of adipose fat and blood glucose from the liver, and are a major component of human skin oils (Wikipedia). De novo biosynthesis of triglycerides is also known as the phosphatidic acid pathway, and it is mainly associated with the liver and adipose tissue. All membrane-localized enzymes are coloured dark green in the image. First, dihydroxyacetone phosphate (or glycerone phosphate) from glycolysis is used by the cytosolic enzyme glycerol-3-phosphate dehydrogenase [NAD(+)] to synthesize sn-glycerol 3-phosphate. Second, the mitochondrial outer membrane enzyme glycerol-3-phosphate acyltransferase esterifies an acyl-group to the sn-1 position of sn-glycerol 3-phosphate to form 1-acyl-sn-glycerol 3-phosphate (lysophosphatidic acid or LPA). The next three steps are localized to the endoplasmic reticulum membrane. The enzyme 1-acyl-sn-glycerol-3-phosphate acyltransferase converts LPA into phosphatidic acid (1,2-diacyl-sn-glycerol 3-phosphate) by esterifying an acyl-group to the sn-2 position of the glycerol backbone. Next, magnesium-dependent phosphatidate phosphatase catalyzes the conversion of phosphatidic acid into diacylglycerol. Last, the enzyme diacylglycerol O-acyltransferase synthesizes triacylglycerol from diacylglycerol and a fatty acyl-CoA.

## Proteins
Diacylglycerol O-acyltransferase 1 (Dgat1, Q9Z2A7); Glycerol-3-phosphate acyltransferase 1, mitochondrial (Gpam, Q61586); Phosphatidate phosphatase LPIN1 (Lpin1, Q91ZP3); 1-acyl-sn-glycerol-3-phosphate acyltransferase beta (Agpat2, Q8K3K7); Glycerol-3-phosphate dehydrogenase [NAD(+)], cytoplasmic (Gpd1, P13707)

## Metabolites
Adrenoyl-CoA; Coenzyme A; DG(18:1(11Z)/20:5(5Z,8Z,11Z,14Z,17Z)/0:0); Dihydroxyacetone phosphate; Eicosapentaenoyl-CoA; Glycerol 3-phosphate; Hydrogen Ion; LPA(18:1(11Z)/0:0); NAD; NADH; PA(18:1(11Z)/20:5(5Z,8Z,11Z,14Z,17Z)); Phosphate; TG(18:1(11Z)/20:5(5Z,8Z,11Z,14Z,17Z)/22:4(7Z,10Z,13Z,16Z)); Water; cis-Vaccenoyl-CoA

## Reactions
1. NADH + Dihydroxyacetone phosphate + Hydrogen Ion => NAD + Glycerol 3-phosphate; enzyme: Glycerol-3-phosphate dehydrogenase [NAD(+)], cytoplasmic (Gpd1)
2. Glycerol 3-phosphate + cis-Vaccenoyl-CoA => Coenzyme A + LPA(18:1(11Z)/0:0); enzyme: Glycerol-3-phosphate acyltransferase 1, mitochondrial (Gpam)
3. Transport: LPA(18:1(11Z)/0:0) [Mitochondrial Outer Membrane] => LPA(18:1(11Z)/0:0) [Endoplasmic Reticulum Membrane]
4. Eicosapentaenoyl-CoA + LPA(18:1(11Z)/0:0) => Coenzyme A + PA(18:1(11Z)/20:5(5Z,8Z,11Z,14Z,17Z)); enzyme: 1-acyl-sn-glycerol-3-phosphate acyltransferase beta (Agpat2)
5. Water + PA(18:1(11Z)/20:5(5Z,8Z,11Z,14Z,17Z)) => DG(18:1(11Z)/20:5(5Z,8Z,11Z,14Z,17Z)/0:0) + Phosphate; enzyme: Phosphatidate phosphatase LPIN1 (Lpin1)
6. DG(18:1(11Z)/20:5(5Z,8Z,11Z,14Z,17Z)/0:0) + Adrenoyl-CoA => Coenzyme A + TG(18:1(11Z)/20:5(5Z,8Z,11Z,14Z,17Z)/22:4(7Z,10Z,13Z,16Z)); enzyme: Diacylglycerol O-acyltransferase 1 (Dgat1)

## Linked pathways
Glycolysis via Dihydroxyacetone phosphate